One subsystem of 2702.299 (emmamglass/Gardnerella_Pangenome), a genome-scale metabolic model of Gardnerella vaginalis: 10 reactions and 5 genes.
The model file names no subsystems; reactions are grouped by the subsystem or pathway that their identifiers have in BiGG, VMH, KEGG or MetaCyc, so a group may be only a fragment of its pathway.
Identifiers like gmo:NCTC11323_00860 are KEGG genes, often of other species, which seem to stand in for this genome's matching genes.

- H2O + GTP => Formamidopyrimidine nucleoside triphosphate + H+ in the cytosol. Gtp 8,9-Hydrolase (EC 3.5.4.16), encoded by gmo:NCTC11323_00860.
- H2O + Formamidopyrimidine nucleoside triphosphate <=> Formate + 2,5-Diaminopyrimidine nucleoside triphosphate + H+ in the cytosol. Formamidopyrimidine Nucleoside Triphosphate Amidohydrolase (EC 3.5.4.16), encoded by gmo:NCTC11323_00860.
- 2,5-Diaminopyrimidine nucleoside triphosphate <=> 2,5-Diamino-6-(5'-triphosphoryl-3',4'-trihydroxy-2'-oxopentyl)- amino-4-oxopyrimidine in the cytosol. 2,5-Diaminopyrimidine Nucleoside Triphosphate Mutase (EC 3.5.4.16), encoded by gmo:NCTC11323_00860.
- 2,5-Diamino-6-(5'-triphosphoryl-3',4'-trihydroxy-2'-oxopentyl)- amino-4-oxopyrimidine => 7,8-Dihydroneopterin 3'-triphosphate + H2O in the cytosol. 2-Amino-4-Hydroxy-6-(Erythro-1,2,3-Trihydroxypropyl) Dihydropteridine Triphosphate Hydrolase (EC 3.5.4.16), encoded by gmo:NCTC11323_00860.
- 3 H2O + 7,8-Dihydroneopterin 3'-triphosphate => Dihydroneopterin + 3 Phosphate + 2 H+ in the cytosol. 2-Amino-4-Hydroxy-6-(Erythro-1,2,3-Trihydroxypropyl) Dihydropteridine Triphosphate Phosphohydrolase (Alkaline Optimum) (EC 3.1.3.1), encoded by pmo:Pmob_1448 or llm:llmg_1854.
- 7,8-Dihydroneopterin 3'-triphosphate <=> 6-Pyruvoyltetrahydropterin + Triphosphate in the cytosol. 2-Amino-4-Hydroxy-6-(Erythro-1,2,3-Trihydroxypropyl) Dihydropteridine Triphosphate Lyase (EC 4.2.3.12), encoded by lpj:JDM1_0062.
- H2O + 7,8-Dihydroneopterin 3'-triphosphate <=> 2-amino-4-oxo-3,4,5,6,7,8-hexahydropteridine-6-carboxylate + H+ + Acetaldehyde + Triphosphate in the cytosol. 7,8-Dihydroneopterin 3'-Triphosphate Acetaldehyde-Lyase (6-Carboxy-5,6,7,8-Tetrahydropterin And Triphosphate-Forming) (EC 4.1.2.50), encoded by lpj:JDM1_0062.
- ATP + L-Glutamate + Tetrahydrofolate <=> THF-L-glutamate + ADP + Phosphate + H+ in the cytosol. Folylpolyglutamate synthase (EC 6.3.2.17), encoded by lrr:N134_02680.
- ATP + L-Glutamate <=> ADP + Phosphate + THF-L-glutamate in the cytosol. Tetrahydrofolyl-[Glu](n):L-glutamate gamma-ligase (ADP-forming) (EC 6.3.2.17), encoded by lrr:N134_02680.
- Dihydropteroate + ATP + L-Glutamate => Dihydrofolate + ADP + Phosphate + H+ in the cytosol. 7,8-dihydrofolate synthetase (EC 6.3.2.12, 6.3.2.17), encoded by lrr:N134_02680.

Subsystem: Folate biosynthesis